53346.53 (emmamglass/Bacterial_Pathogens_GENRE_Database): Chlorocyclohexane and chlorobenzene degradation
Organism: Enterococcus mundtii
7 reactions and 4 genes.
The model file names no subsystems; reactions are grouped by the subsystem or pathway that their identifiers have in BiGG, VMH, KEGG or MetaCyc, so a group may be only a fragment of its pathway.
The model names genes by KEGG entries, such as dia:Dtpsy_1592. These are probably homologs, not this organism's own genes.

1. 1,3,4,6-Tetrachloro-1,4-cyclohexadiene chlorohydrolase (rxn20040_c), EC 3.8.1.5
   1,3,4,6-Tetrachloro-1,4-cyclohexadiene + H2O <=> H+ + Cl- + 2,4,5-Trichloro-2,5-cyclohexadiene-1-ol  (cytosol)
   Genes: dia:Dtpsy_1592

2. LINB2-RXN (rxn20041_c), EC 3.8.1.5
   2,4,5-Trichloro-2,5-cyclohexadiene-1-ol + H2O <=> Cl- + 2,5-Dichloro-2,5-cyclohexadiene-1,4-diol + H+  (cytosol)
   Genes: dia:Dtpsy_1592

3. beta-hexachlorocyclohexane halidohydrolase (rxn07484_c), EC 3.8.1.5
   beta-BHC + H2O <=> beta-2,3,4,5,6-Pentachlorocyclohexanol + H+ + Cl-  (cytosol)
   Genes: dia:Dtpsy_1592

4. beta-2,3,4,5,6-Pentachlorocyclohexanol halidohydrolase (rxn07485_c), EC 3.8.1.5
   H2O + beta-2,3,4,5,6-Pentachlorocyclohexanol <=> beta-2,3,5,6-Tetrachloro-1,4-cyclohexanediol + H+ + Cl-  (cytosol)
   Genes: dia:Dtpsy_1592

5. Chloroacetic acid halidohydrolase (rxn03599_c), EC 3.8.1.2, 3.8.1.3
   Chloroacetic acid + H2O <=> Glycolate + H+ + Cl-  (cytosol)
   Genes: emu:EMQU_0197

6. 26DICHDIOX-RXN (rxn17743_c), EC 1.13.11.-
   2,6-Dichlorohydroquinone + H2O + O2 <=> 2-Chloromaleylacetate + 2 H+ + Cl-  (cytosol)
   Genes: pig:EGT29_02090

7. rxn03706 (rxn03706_c), EC 1.13.11.2
   4-Chlorocatechol + O2 => 5-Chloro-2-hydroxymuconic semialdehyde + H+  (cytosol)
   Genes: emu:EMQU_2386